A KEGG organism pathway
Organism: Methyloligella sp. GL2 (Prokaryotes > Bacteria > Alphaproteobacteria > Methyloligella) (part 3 of 7)
The steps and any description are KEGG's general ones. This genome's genes are matched to them by orthology.

Reaction sequence 30
2) alpha-Isopropylmalate => (2R,3S)-3-Isopropylmalate. alpha-Isopropylmalate <=> 2-Isopropylmaleate + H2O (R03968, EC 4.2.1.33). Catalysed by 3-isopropylmalate/(R)-2-methylmalate dehydratase large subunit: leuC (HT051_02430); 3-isopropylmalate/(R)-2-methylmalate dehydratase small subunit: leuD (HT051_02405). Then: (2R,3S)-3-Isopropylmalate <=> 2-Isopropylmaleate + H2O (R04001, EC 4.2.1.33). Catalysed by 3-isopropylmalate/(R)-2-methylmalate dehydratase large subunit: leuC; 3-isopropylmalate/(R)-2-methylmalate dehydratase small subunit: leuD.
3) (2R,3S)-3-Isopropylmalate <=> 4-Methyl-2-oxopentanoate. (2R,3S)-3-Isopropylmalate + NAD+ <=> (2S)-2-Isopropyl-3-oxosuccinate + NADH + H+ (R04426, EC 1.1.1.85). Catalysed by 3-isopropylmalate dehydrogenase: leuB (HT051_02395). Then: 4-Methyl-2-oxopentanoate + CO2 <=> (2S)-2-Isopropyl-3-oxosuccinate (R01652). Non-enzymatic.

Reaction sequence 31 (genes listed for only part of it)
1) Acetyl-CoA <=> Malonyl-CoA. ATP + Acetyl-CoA + HCO3- <=> ADP + Orthophosphate + Malonyl-CoA (R00742, EC 6.4.1.2). Catalysed by acetyl-CoA carboxylase, biotin carboxylase subunit: accC (HT051_10390); acetyl-CoA carboxylase carboxyl transferase subunit alpha: HT051_03410; acetyl-CoA carboxylase carboxyl transferase subunit beta: HT051_00460; acetyl-CoA carboxylase biotin carboxyl carrier protein: accB (HT051_10385).
2) Malonyl-CoA <=> Malonyl-[acyl-carrier protein]. Malonyl-CoA + Acyl-carrier protein <=> CoA + Malonyl-[acyl-carrier protein] (R01626, EC 2.3.1.39). Catalysed by [acyl-carrier-protein] S-malonyltransferase: fabD (HT051_08375).
3) From the substrate of step 1: Acetyl-CoA <=> Acetyl-[acyl-carrier protein]. Reaction R01624. No gene is listed for this step.
4) Acetyl-[acyl-carrier protein] + Malonyl-[acyl-carrier protein] <=> Acetoacetyl-[acp]. Reaction R04355 (fabB, fabF), as in step 1 of reaction sequence 1.
Alternative to steps 3-4: Acetyl-CoA + Malonyl-[acyl-carrier protein] <=> Acetoacetyl-[acp]. Acetyl-CoA + Malonyl-[acyl-carrier protein] <=> Acetoacetyl-[acp] + CoA + CO2 (R10707, EC 2.3.1.180). Catalysed by 3-oxoacyl-[acyl-carrier-protein] synthase III: HT051_09105.

Reaction sequence 32
1) D-Glucose 1-phosphate <=> dTDP-glucose. dTTP + D-Glucose 1-phosphate <=> Diphosphate + dTDP-glucose (R02328, EC 2.7.7.24). Catalysed by glucose-1-phosphate thymidylyltransferase: rfbA (HT051_09635).
2) dTDP-glucose <=> dTDP-4-oxo-6-deoxy-D-glucose. dTDP-glucose <=> dTDP-4-oxo-6-deoxy-D-glucose + H2O (R06513, EC 4.2.1.46). Catalysed by dTDP-glucose 4,6-dehydratase: rfbB (HT051_09640).
3) dTDP-4-oxo-6-deoxy-D-glucose <=> dTDP-4-dehydro-beta-L-rhamnose (R06514, EC 5.1.3.13). Catalysed by dTDP-4-dehydrorhamnose 3,5-epimerase: rfbC (HT051_09645).
4) dTDP-4-dehydro-beta-L-rhamnose <=> dTDP-L-rhamnose. dTDP-L-rhamnose + NADP+ <=> dTDP-4-dehydro-beta-L-rhamnose + NADPH + H+ (R02777, EC 1.1.1.133). Catalysed by dTDP-4-dehydrorhamnose reductase: rfbD (HT051_09610).

Reaction sequence 33
1) Octanoyl-[acp] <=> [Lipoyl-carrier protein E2]-N6-octanoyl-L-lysine. Octanoyl-[acp] + Lipoyl-carrier protein E2 <=> [Lipoyl-carrier protein E2]-N6-octanoyl-L-lysine + Acyl-carrier protein (R12427, EC 2.3.1.181). Catalysed by lipoyl(octanoyl) transferase: lipB (HT051_08020).
2) [Lipoyl-carrier protein E2]-N6-octanoyl-L-lysine <=> Enzyme N6-(dihydrolipoyl)lysine. [Lipoyl-carrier protein E2]-N6-octanoyl-L-lysine + [Fe-S] cluster scaffold protein carrying a [4Fe-4S]2+ cluster + 2 S-Adenosyl-L-methionine + 2 Reduced [2Fe-2S] ferredoxin + 8 H+ <=> Enzyme N6-(dihydrolipoyl)lysine + [Fe-S] cluster scaffold protein + 2 Hydrogen sulfide + 4 Fe2+ + 2 L-Methionine + 2 5'-Deoxyadenosine + 2 Oxidized [2Fe-2S] ferredoxin (R12423, EC 2.8.1.8). Catalysed by lipoyl synthase: lipA (HT051_08505).
3) From the substrate of step 1: Octanoyl-[acp] <=> [Glycine cleavage system H]-N6-octanoyl-L-lysine. Octanoyl-[acp] + Glycine cleavage system H <=> [Glycine cleavage system H]-N6-octanoyl-L-lysine + Acyl-carrier protein (R12428, EC 2.3.1.181). Catalysed by lipoyl(octanoyl) transferase: lipB.
4) [Glycine cleavage system H]-N6-octanoyl-L-lysine <=> Dihydrolipoylprotein. [Glycine cleavage system H]-N6-octanoyl-L-lysine + [Fe-S] cluster scaffold protein carrying a [4Fe-4S]2+ cluster + 2 S-Adenosyl-L-methionine + 2 Reduced [2Fe-2S] ferredoxin + 8 H+ <=> Dihydrolipoylprotein + [Fe-S] cluster scaffold protein + 2 Hydrogen sulfide + 4 Fe2+ + 2 L-Methionine + 2 5'-Deoxyadenosine + 2 Oxidized [2Fe-2S] ferredoxin (R12424, EC 2.8.1.8). Catalysed by lipoyl synthase: lipA.

Reaction sequence 34
1) L-Glutamate <=> L-Glutamyl 5-phosphate. ATP + L-Glutamate <=> ADP + L-Glutamyl 5-phosphate (R00239, EC 2.7.2.11). Catalysed by glutamate 5-kinase: HT051_02150.
2) L-Glutamyl 5-phosphate <=> L-Glutamate 5-semialdehyde. L-Glutamate 5-semialdehyde + Orthophosphate + NADP+ <=> L-Glutamyl 5-phosphate + NADPH + H+ (R03313, EC 1.2.1.41). Catalysed by glutamate-5-semialdehyde dehydrogenase: HT051_02155.
3) L-Glutamate 5-semialdehyde <=> (S)-1-Pyrroline-5-carboxylate. L-Glutamate 5-semialdehyde <=> (S)-1-Pyrroline-5-carboxylate + H2O (R03314). Non-enzymatic.
4) (S)-1-Pyrroline-5-carboxylate <=> L-Proline. L-Proline + NADP+ <=> (S)-1-Pyrroline-5-carboxylate + NADPH + H+ (R01251, EC 1.5.1.2). Catalysed by pyrroline-5-carboxylate reductase: HT051_05985.

Reaction sequence 35
1) Propanoyl-CoA <=> (S)-Methylmalonyl-CoA. ATP + Propanoyl-CoA + HCO3- <=> ADP + Orthophosphate + (S)-Methylmalonyl-CoA (R01859, EC 6.4.1.3). Catalysed by propionyl-CoA carboxylase alpha subunit: HT051_08010; propionyl-CoA carboxylase beta subunit: HT051_07975.
2) (S)-Methylmalonyl-CoA <=> (R)-Methylmalonyl-CoA. (R)-Methylmalonyl-CoA <=> (S)-Methylmalonyl-CoA (R02765, EC 5.1.99.1). Catalysed by methylmalonyl-CoA/ethylmalonyl-CoA epimerase: mce (HT051_08775).
3) (R)-Methylmalonyl-CoA <=> Succinyl-CoA (R00833, EC 5.4.99.2). Catalysed by methylmalonyl-CoA mutase: scpA (HT051_06215), HT051_06220.

Reaction sequence 36
1) alpha-D-Glucose <=> alpha-D-Glucose 6-phosphate. Reaction R01786 (glk), as in step 1 of reaction sequence 8.
2) alpha-D-Glucose 6-phosphate <=> D-Glucose 1-phosphate. D-Glucose 1-phosphate <=> alpha-D-Glucose 6-phosphate (R00959, EC 5.4.2.2). Catalysed by phosphomannomutase / phosphoglucomutase: HT051_06640.
3) D-Glucose 1-phosphate <=> UDP-glucose. UTP + D-Glucose 1-phosphate <=> Diphosphate + UDP-glucose (R00289, EC 2.7.7.9). Catalysed by UTP--glucose-1-phosphate uridylyltransferase: galU (HT051_04400).

Reaction sequence 37
1) Choline <=> Betaine aldehyde. Choline + Acceptor <=> Betaine aldehyde + Reduced acceptor (R01025, EC 1.1.99.1). Catalysed by choline dehydrogenase: HT051_03880.
2) Betaine aldehyde <=> Betaine. Betaine aldehyde + NAD+ + H2O <=> Betaine + NADH + 2 H+ (R02565, EC 1.2.1.8). Catalysed by betaine-aldehyde dehydrogenase: HT051_03920. Alternatively: Betaine aldehyde + NADP+ + H2O <=> Betaine + NADPH + 2 H+ (R02566, EC 1.2.1.8). Catalysed by betaine-aldehyde dehydrogenase: HT051_03920.

Reaction sequence 38
1) Phosphatidylethanolamine <=> Phosphatidyl-N-methylethanolamine. S-Adenosyl-L-methionine + Phosphatidylethanolamine <=> S-Adenosyl-L-homocysteine + Phosphatidyl-N-methylethanolamine (R02056, EC 2.1.1.17). Catalysed by phosphatidylethanolamine/phosphatidyl-N-methylethanolamine N-methyltransferase: HT051_01520, HT051_05350.
2) Phosphatidyl-N-methylethanolamine <=> Phosphatidyl-N-dimethylethanolamine. S-Adenosyl-L-methionine + Phosphatidyl-N-methylethanolamine <=> S-Adenosyl-L-homocysteine + Phosphatidyl-N-dimethylethanolamine (R03424, EC 2.1.1.71). Catalysed by phosphatidylethanolamine/phosphatidyl-N-methylethanolamine N-methyltransferase: HT051_01520, HT051_05350.
3) Phosphatidyl-N-dimethylethanolamine <=> Phosphatidylcholine. S-Adenosyl-L-methionine + Phosphatidyl-N-dimethylethanolamine <=> S-Adenosyl-L-homocysteine + Phosphatidylcholine (R01320, EC 2.1.1.71). Catalysed by phosphatidylethanolamine/phosphatidyl-N-methylethanolamine N-methyltransferase: HT051_01520, HT051_05350.

Reaction sequence 39
1) Phosphatidate <=> CDP-diacylglycerol. CTP + Phosphatidate <=> Diphosphate + CDP-diacylglycerol (R01799, EC 2.7.7.41). Catalysed by phosphatidate cytidylyltransferase: HT051_08715.
2) CDP-diacylglycerol <=> Phosphatidylserine. CDP-diacylglycerol + L-Serine <=> CMP + Phosphatidylserine (R01800, EC 2.7.8.8). Catalysed by CDP-diacylglycerol---serine O-phosphatidyltransferase: pssA (HT051_06895).
3) Phosphatidylserine <=> Phosphatidylethanolamine. Phosphatidylserine <=> Phosphatidylethanolamine + CO2 (R02055, EC 4.1.1.65). Catalysed by phosphatidylserine decarboxylase: HT051_06890.

Reaction sequence 40
1) Carbamoyl phosphate + L-Ornithine <=> L-Citrulline. Carbamoyl phosphate + L-Ornithine <=> Orthophosphate + L-Citrulline (R01398, EC 2.1.3.3). Catalysed by ornithine carbamoyltransferase: argF (HT051_14280).
2) L-Citrulline + L-Aspartate <=> N-(L-Arginino)succinate. ATP + L-Citrulline + L-Aspartate <=> AMP + Diphosphate + N-(L-Arginino)succinate (R01954, EC 6.3.4.5). Catalysed by argininosuccinate synthase: HT051_01885.
3) N-(L-Arginino)succinate <=> L-Arginine + Fumarate. N-(L-Arginino)succinate <=> Fumarate + L-Arginine (R01086, EC 4.3.2.1). Catalysed by argininosuccinate lyase: argH (HT051_02780).

Reaction sequence 41
1) D-Fructose 6-phosphate <=> D-Mannose 6-phosphate. D-Mannose 6-phosphate <=> D-Fructose 6-phosphate (R00772, EC 5.3.1.8). Catalysed by mannose-1-phosphate guanylyltransferase / mannose-6-phosphate isomerase: HT051_09700, HT051_12465.
2) D-Mannose 6-phosphate <=> D-Mannose 1-phosphate (R01818, EC 5.4.2.8). Catalysed by phosphomannomutase / phosphoglucomutase: HT051_06640.
3) D-Mannose 1-phosphate <=> GDP-mannose. GTP + D-Mannose 1-phosphate <=> Diphosphate + GDP-mannose (R00885, EC 2.7.7.13). Catalysed by mannose-1-phosphate guanylyltransferase / mannose-6-phosphate isomerase: HT051_09700, HT051_12465.

Reaction sequence 42
1) L-Serine <=> O-Acetyl-L-serine. L-Serine + Acetyl-CoA <=> O-Acetyl-L-serine + CoA (R00586, EC 2.3.1.30). Catalysed by serine O-acetyltransferase: cysE (HT051_07450).
2) O-Acetyl-L-serine + Hydrogen sulfide <=> L-Cysteine. O-Acetyl-L-serine + Hydrogen sulfide <=> L-Cysteine + Acetate (R00897, EC 2.5.1.47). Catalysed by cysteine synthase: HT051_08910.

Reaction sequence 43 (genes listed for only part of it)
1) Dimethylallyl diphosphate + Isopentenyl diphosphate <=> Geranyl diphosphate. Dimethylallyl diphosphate + Isopentenyl diphosphate <=> Diphosphate + Geranyl diphosphate (R01658, EC 2.5.1.1). Catalysed by farnesyl diphosphate synthase: HT051_02650.
2) Geranyl diphosphate + Isopentenyl diphosphate <=> trans,trans-Farnesyl diphosphate. Geranyl diphosphate + Isopentenyl diphosphate <=> Diphosphate + trans,trans-Farnesyl diphosphate (R02003, EC 2.5.1.10). Catalysed by farnesyl diphosphate synthase: HT051_02650.
3) trans,trans-Farnesyl diphosphate + Isopentenyl diphosphate <=> Geranylgeranyl diphosphate. Reaction R02061. No gene is listed for this step.

Reaction sequence 44
1) L-Arginine <=> L-Ornithine. L-Arginine + H2O <=> L-Ornithine + Urea (R00551, EC 3.5.3.1). Catalysed by arginase: HT051_00055.
2) L-Ornithine <=> Putrescine. L-Ornithine <=> Putrescine + CO2 (R00670, EC 4.1.1.17). Catalysed by ornithine decarboxylase: HT051_06730.

Reaction sequence 45
1) L-Glutamate <=> gamma-L-Glutamyl-L-cysteine. ATP + L-Glutamate + L-Cysteine <=> ADP + Orthophosphate + gamma-L-Glutamyl-L-cysteine (R00894, EC 6.3.2.2). Catalysed by glutamate---cysteine ligase: HT051_13320; glutamate---cysteine ligase / carboxylate-amine ligase: HT051_06825.
2) gamma-L-Glutamyl-L-cysteine <=> Glutathione. ATP + gamma-L-Glutamyl-L-cysteine + Glycine <=> ADP + Orthophosphate + Glutathione (R00497, EC 6.3.2.3). Catalysed by glutathione synthase: gshB (HT051_00990).

Reaction sequence 46
1) Acetyl-CoA <=> Acetyl phosphate. Acetyl-CoA + Orthophosphate <=> CoA + Acetyl phosphate (R00230, EC 2.3.1.8). Catalysed by phosphate acetyltransferase: HT051_02935.
2) Acetyl phosphate <=> Acetate. ATP + Acetate <=> ADP + Acetyl phosphate (R00315, EC 2.7.2.1). Catalysed by acetate kinase: HT051_02940.

Reaction sequence 47
1) L-Proline <=> (S)-1-Pyrroline-5-carboxylate. L-Proline + Quinone <=> (S)-1-Pyrroline-5-carboxylate + Hydroquinone (R01253, EC 1.5.5.2). Catalysed by RHH-type transcriptional regulator, proline utilization regulon repressor / proline dehydrogenase / delta 1-pyrroline-5-carboxylate dehydrogenase: putA (HT051_08055).
2) (S)-1-Pyrroline-5-carboxylate <=> L-Glutamate 5-semialdehyde. L-Glutamate 5-semialdehyde <=> (S)-1-Pyrroline-5-carboxylate + H2O (R03314). Non-enzymatic.
3) L-Glutamate 5-semialdehyde <=> L-Glutamate. L-Glutamate 5-semialdehyde + NADP+ + H2O <=> L-Glutamate + NADPH + H+ (R13148, EC 1.2.1.88). Catalysed by RHH-type transcriptional regulator, proline utilization regulon repressor / proline dehydrogenase / delta 1-pyrroline-5-carboxylate dehydrogenase: putA.

Reaction sequence 48
1) UDP-glucose <=> UDP-glucuronate. UDP-glucose + H2O + 2 NAD+ <=> UDP-glucuronate + 2 NADH + 2 H+ (R00286, EC 1.1.1.22). Catalysed by UDPglucose 6-dehydrogenase: HT051_07575.
2) UDP-glucuronate <=> UDP-D-galacturonate (R01385, EC 5.1.3.6). Catalysed by UDP-glucuronate 4-epimerase: HT051_01955.

Reaction sequence 49 (genes listed for only part of it)
1) Palmitoyl-CoA <=> trans-Hexadec-2-enoyl-CoA. Palmitoyl-CoA + FAD <=> trans-Hexadec-2-enoyl-CoA + FADH2 (R01279, EC 1.3.99.-). Catalysed by acyl-CoA dehydrogenase: HT051_10495.
2) trans-Hexadec-2-enoyl-CoA <=> (S)-3-Hydroxyhexadecanoyl-CoA. (S)-3-Hydroxyhexadecanoyl-CoA <=> trans-Hexadec-2-enoyl-CoA + H2O (R04738, EC 4.2.1.17). Catalysed by 3-hydroxyacyl-CoA dehydrogenase / enoyl-CoA hydratase / 3-hydroxybutyryl-CoA epimerase: HT051_10490.
3) (S)-3-Hydroxyhexadecanoyl-CoA <=> 3-Oxopalmitoyl-CoA. (S)-3-Hydroxyhexadecanoyl-CoA + NAD+ <=> 3-Oxopalmitoyl-CoA + NADH + H+ (R04737, EC 1.1.1.35). Catalysed by 3-hydroxyacyl-CoA dehydrogenase / enoyl-CoA hydratase / 3-hydroxybutyryl-CoA epimerase: HT051_10490.
4) 3-Oxopalmitoyl-CoA <=> Tetradecanoyl-CoA + Acetyl-CoA. Reaction R03991. No gene is listed for this step.
5) Tetradecanoyl-CoA <=> trans-Tetradec-2-enoyl-CoA. Tetradecanoyl-CoA + FAD <=> trans-Tetradec-2-enoyl-CoA + FADH2 (R03990, EC 1.3.99.-). Catalysed by acyl-CoA dehydrogenase: HT051_10495.
6) trans-Tetradec-2-enoyl-CoA <=> (S)-3-Hydroxytetradecanoyl-CoA. (S)-3-Hydroxytetradecanoyl-CoA <=> trans-Tetradec-2-enoyl-CoA + H2O (R04740, EC 4.2.1.17). Catalysed by 3-hydroxyacyl-CoA dehydrogenase / enoyl-CoA hydratase / 3-hydroxybutyryl-CoA epimerase: HT051_10490.
7) (S)-3-Hydroxytetradecanoyl-CoA <=> 3-Oxotetradecanoyl-CoA. (S)-3-Hydroxytetradecanoyl-CoA + NAD+ <=> 3-Oxotetradecanoyl-CoA + NADH (R04739, EC 1.1.1.35). Catalysed by 3-hydroxyacyl-CoA dehydrogenase / enoyl-CoA hydratase / 3-hydroxybutyryl-CoA epimerase: HT051_10490.
8) 3-Oxotetradecanoyl-CoA <=> Lauroyl-CoA + Acetyl-CoA. Reaction R03858. No gene is listed for this step.
9) Lauroyl-CoA <=> 2-trans-Dodecenoyl-CoA. Lauroyl-CoA + FAD <=> 2-trans-Dodecenoyl-CoA + FADH2 (R03857, EC 1.3.99.-). Catalysed by acyl-CoA dehydrogenase: HT051_10495.
10) 2-trans-Dodecenoyl-CoA <=> (S)-3-Hydroxydodecanoyl-CoA. (S)-3-Hydroxydodecanoyl-CoA <=> 2-trans-Dodecenoyl-CoA + H2O (R04170, EC 4.2.1.17). Catalysed by 3-hydroxyacyl-CoA dehydrogenase / enoyl-CoA hydratase / 3-hydroxybutyryl-CoA epimerase: HT051_10490.
11) (S)-3-Hydroxydodecanoyl-CoA <=> 3-Oxododecanoyl-CoA. (S)-3-Hydroxydodecanoyl-CoA + NAD+ <=> 3-Oxododecanoyl-CoA + NADH + H+ (R04741, EC 1.1.1.35). Catalysed by 3-hydroxyacyl-CoA dehydrogenase / enoyl-CoA hydratase / 3-hydroxybutyryl-CoA epimerase: HT051_10490.
12) 3-Oxododecanoyl-CoA <=> Decanoyl-CoA + Acetyl-CoA. Reaction R04742. No gene is listed for this step.
13) Decanoyl-CoA <=> trans-Dec-2-enoyl-CoA. Decanoyl-CoA + FAD <=> trans-Dec-2-enoyl-CoA + FADH2 (R04754, EC 1.3.99.-). Catalysed by acyl-CoA dehydrogenase: HT051_10495.
14) trans-Dec-2-enoyl-CoA <=> (S)-Hydroxydecanoyl-CoA. (S)-Hydroxydecanoyl-CoA <=> trans-Dec-2-enoyl-CoA + H2O (R04744, EC 4.2.1.17). Catalysed by 3-hydroxyacyl-CoA dehydrogenase / enoyl-CoA hydratase / 3-hydroxybutyryl-CoA epimerase: HT051_10490.
15) (S)-Hydroxydecanoyl-CoA <=> 3-Oxodecanoyl-CoA. Reaction R04743. No gene is listed for this step.
16) 3-Oxodecanoyl-CoA <=> Octanoyl-CoA + Acetyl-CoA. Reaction R03778. No gene is listed for this step.
17) Octanoyl-CoA <=> trans-Oct-2-enoyl-CoA. Octanoyl-CoA + FAD <=> trans-Oct-2-enoyl-CoA + FADH2 (R03777, EC 1.3.99.-). Catalysed by acyl-CoA dehydrogenase: HT051_10495.
18) trans-Oct-2-enoyl-CoA <=> (S)-3-Hydroxyoctanoyl-CoA. (S)-3-Hydroxyoctanoyl-CoA <=> trans-Oct-2-enoyl-CoA + H2O (R04746, EC 4.2.1.17). Catalysed by 3-hydroxyacyl-CoA dehydrogenase / enoyl-CoA hydratase / 3-hydroxybutyryl-CoA epimerase: HT051_10490.
19) (S)-3-Hydroxyoctanoyl-CoA <=> 3-Oxooctanoyl-CoA. (S)-3-Hydroxyoctanoyl-CoA + NAD+ <=> 3-Oxooctanoyl-CoA + NADH + H+ (R04745, EC 1.1.1.35). Catalysed by 3-hydroxyacyl-CoA dehydrogenase / enoyl-CoA hydratase / 3-hydroxybutyryl-CoA epimerase: HT051_10490.
20) 3-Oxooctanoyl-CoA <=> Hexanoyl-CoA + Acetyl-CoA. Reaction R04747. No gene is listed for this step.
21) Hexanoyl-CoA <=> trans-Hex-2-enoyl-CoA. Hexanoyl-CoA + FAD <=> trans-Hex-2-enoyl-CoA + FADH2 (R04751, EC 1.3.99.-). Catalysed by acyl-CoA dehydrogenase: HT051_10495.
22) trans-Hex-2-enoyl-CoA <=> (S)-Hydroxyhexanoyl-CoA. (S)-Hydroxyhexanoyl-CoA <=> trans-Hex-2-enoyl-CoA + H2O (R04749, EC 4.2.1.17). Catalysed by 3-hydroxyacyl-CoA dehydrogenase / enoyl-CoA hydratase / 3-hydroxybutyryl-CoA epimerase: HT051_10490.
23) (S)-Hydroxyhexanoyl-CoA <=> 3-Oxohexanoyl-CoA. (S)-Hydroxyhexanoyl-CoA + NAD+ <=> 3-Oxohexanoyl-CoA + NADH + H+ (R04748, EC 1.1.1.35). Catalysed by 3-hydroxyacyl-CoA dehydrogenase / enoyl-CoA hydratase / 3-hydroxybutyryl-CoA epimerase: HT051_10490.
24) 3-Oxohexanoyl-CoA <=> Butanoyl-CoA + Acetyl-CoA. Acetyl-CoA + Butanoyl-CoA <=> CoA + 3-Oxohexanoyl-CoA (R01177, EC 2.3.1.9). Catalysed by acetyl-CoA C-acetyltransferase: HT051_02680, HT051_10485.
25) Butanoyl-CoA <=> Crotonoyl-CoA. Butanoyl-CoA + FAD <=> FADH2 + Crotonoyl-CoA (R01175, EC 1.3.99.-). Catalysed by acyl-CoA dehydrogenase: HT051_10495.
26) Crotonoyl-CoA <=> (S)-3-Hydroxybutanoyl-CoA. (S)-3-Hydroxybutanoyl-CoA <=> Crotonoyl-CoA + H2O (R03026, EC 4.2.1.17). Catalysed by 3-hydroxyacyl-CoA dehydrogenase / enoyl-CoA hydratase / 3-hydroxybutyryl-CoA epimerase: HT051_10490.
27) (S)-3-Hydroxybutanoyl-CoA <=> Acetoacetyl-CoA. (S)-3-Hydroxybutanoyl-CoA + NAD+ <=> Acetoacetyl-CoA + NADH + H+ (R01975, EC 1.1.1.35). Catalysed by 3-hydroxyacyl-CoA dehydrogenase / enoyl-CoA hydratase / 3-hydroxybutyryl-CoA epimerase: HT051_10490.
28) Acetoacetyl-CoA <=> Acetyl-CoA. 2 Acetyl-CoA <=> CoA + Acetoacetyl-CoA (R00238, EC 2.3.1.9). Catalysed by acetyl-CoA C-acetyltransferase: HT051_02680, HT051_10485.

Reaction sequence 50 (genes listed for only part of it)
1) Acetyl-CoA <=> Acetoacetyl-CoA. Reaction R00238 (HT051_02680, HT051_10485), as in step 28 of reaction sequence 49.
2) Acetoacetyl-CoA <=> (R)-3-Hydroxybutanoyl-CoA. (R)-3-Hydroxybutanoyl-CoA + NADP+ <=> Acetoacetyl-CoA + NADPH + H+ (R01977, EC 1.1.1.36). Catalysed by acetoacetyl-CoA reductase: phbB (HT051_02685).
3) (R)-3-Hydroxybutanoyl-CoA <=> Crotonoyl-CoA. (R)-3-Hydroxybutanoyl-CoA <=> Crotonoyl-CoA + H2O (R03027, EC 4.2.1.55). Catalysed by 3-hydroxybutyryl-CoA dehydratase: HT051_13455.
4) Crotonoyl-CoA <=> (2S)-Ethylmalonyl-CoA. (2S)-Ethylmalonyl-CoA + NADP+ <=> Crotonoyl-CoA + CO2 + NADPH + H+ (R09291, EC 1.3.1.85). Catalysed by crotonyl-CoA carboxylase/reductase: ccrA (HT051_03000).
5) (2S)-Ethylmalonyl-CoA <=> (2R)-Ethylmalonyl-CoA (R09979, EC 5.1.99.1). Catalysed by methylmalonyl-CoA/ethylmalonyl-CoA epimerase: mce.
6) (2R)-Ethylmalonyl-CoA <=> (2S)-Methylsuccinyl-CoA (R09292, EC 5.4.99.63). Catalysed by ethylmalonyl-CoA mutase: HT051_02990.
7) (2S)-Methylsuccinyl-CoA <=> 2-Methylfumaryl-CoA. (2S)-Methylsuccinyl-CoA + Electron-transferring flavoprotein <=> 2-Methylfumaryl-CoA + Reduced electron-transferring flavoprotein (R09293, EC 1.3.8.12). Catalysed by (2S)-methylsuccinyl-CoA dehydrogenase: HT051_03010.
8) 2-Methylfumaryl-CoA <=> L-erythro-3-Methylmalyl-CoA. L-erythro-3-Methylmalyl-CoA <=> 2-Methylfumaryl-CoA + H2O (R05076, EC 4.2.1.148). Catalysed by 2-methylfumaryl-CoA hydratase: HT051_02330.
9) L-erythro-3-Methylmalyl-CoA <=> Propanoyl-CoA + Glyoxylate. Propanoyl-CoA + Glyoxylate <=> L-erythro-3-Methylmalyl-CoA (R00934, EC 4.1.3.24). Catalysed by malyl-CoA/(S)-citramalyl-CoA lyase: HT051_02845.
10) Glyoxylate <=> L-Malyl-CoA. Reaction R00473 (HT051_02845), as in step 9 of reaction sequence 12.
11) L-Malyl-CoA <=> (S)-Malate. Reaction R10612. No gene is listed for this step.
12) From the product of step 9: Propanoyl-CoA <=> (S)-Methylmalonyl-CoA. Reaction R01859 (HT051_08010, HT051_07975), as in step 1 of reaction sequence 35.
13) (S)-Methylmalonyl-CoA <=> (R)-Methylmalonyl-CoA. Reaction R02765 (mce), as in step 2 of reaction sequence 35.
14) (R)-Methylmalonyl-CoA <=> Succinyl-CoA. Reaction R00833 (scpA, HT051_06220), as in step 3 of reaction sequence 35.

Reaction sequence 51 (genes listed for only part of it)
1) Acetyl-CoA <=> Malonyl-CoA. Reaction R00742 (accC, HT051_03410, HT051_00460, accB), as in step 1 of reaction sequence 31.
2) Malonyl-CoA <=> 3-Oxopropanoate. Reaction R00740. No gene is listed for this step.
3) 3-Oxopropanoate <=> 3-Hydroxypropanoate. 3-Hydroxypropanoate + NADP+ <=> 3-Oxopropanoate + NADPH + H+ (R09289, EC 1.1.1.-). Catalysed by 3-hydroxypropanoate dehydrogenase: HT051_00925.
4) 3-Hydroxypropanoate <=> 3-Hydroxypropionyl-CoA. Reaction R09286. No gene is listed for this step.
5) 3-Hydroxypropionyl-CoA <=> Propenoyl-CoA. 3-Hydroxypropionyl-CoA <=> Propenoyl-CoA + H2O (R03045, EC 4.2.1.17). Catalysed by 3-hydroxyacyl-CoA dehydrogenase / enoyl-CoA hydratase / 3-hydroxybutyryl-CoA epimerase: HT051_10490.
6) Propenoyl-CoA <=> Propanoyl-CoA. Reaction R00919. No gene is listed for this step.
7) Propanoyl-CoA <=> (S)-Methylmalonyl-CoA. Reaction R01859 (HT051_08010, HT051_07975), as in step 1 of reaction sequence 35.
8) (S)-Methylmalonyl-CoA <=> (R)-Methylmalonyl-CoA. Reaction R02765 (mce), as in step 2 of reaction sequence 35.
9) (R)-Methylmalonyl-CoA <=> Succinyl-CoA. Reaction R00833 (scpA, HT051_06220), as in step 3 of reaction sequence 35.
10) Succinyl-CoA <=> Succinate. Reaction R00406. No gene is listed for this step.
11) Succinate <=> Fumarate. Reaction R02164 (HT051_02310, HT051_02305, sdhC, sdhD), as in step 8 of reaction sequence 3.
12) Fumarate <=> (S)-Malate. Reaction R01082 (fumC), as in step 9 of reaction sequence 3.
13) (S)-Malate <=> L-Malyl-CoA. Reaction R00406. No gene is listed for this step.
14) L-Malyl-CoA <=> Acetyl-CoA + Glyoxylate. Reaction R00473 (HT051_02845), as in step 9 of reaction sequence 12.
15) From the product of step 6: Propanoyl-CoA <=> L-erythro-3-Methylmalyl-CoA. Reaction R00934 (HT051_02845), as in step 9 of reaction sequence 50.
16) L-erythro-3-Methylmalyl-CoA <=> 2-Methylfumaryl-CoA. Reaction R05076 (HT051_02330), as in step 8 of reaction sequence 50.
17) 2-Methylfumaryl-CoA <=> 3-Methylfumaryl-CoA. Reaction R09283. No gene is listed for this step.
18) 3-Methylfumaryl-CoA <=> (3S)-Citramalyl-CoA. Reaction R09282. No gene is listed for this step.
19) (3S)-Citramalyl-CoA <=> Acetyl-CoA + Pyruvate (R00237, EC 4.1.3.25). Catalysed by malyl-CoA/(S)-citramalyl-CoA lyase: HT051_02845.

Reaction sequence 52 (genes listed for only part of it)
1) GTP <=> Formamidopyrimidine nucleoside triphosphate. Reaction R00428 (folE), as in step 1 of reaction sequence 14.
2) Formamidopyrimidine nucleoside triphosphate <=> 2,5-Diaminopyrimidine nucleoside triphosphate. Reaction R05046 (folE), as in step 2 of reaction sequence 14.
3) 2,5-Diaminopyrimidine nucleoside triphosphate <=> 2,5-Diamino-6-(5'-triphosphoryl-3',4'-trihydroxy-2'-oxopentyl)-amino-4-oxopyrimidine. Reaction R05048 (folE), as in step 3 of reaction sequence 14.
4) 2,5-Diamino-6-(5'-triphosphoryl-3',4'-trihydroxy-2'-oxopentyl)-amino-4-oxopyrimidine <=> 7,8-Dihydroneopterin 3'-triphosphate. Reaction R04639 (folE), as in step 4 of reaction sequence 14.
5) 7,8-Dihydroneopterin 3'-triphosphate <=> Dihydroneopterin phosphate. Reaction R04638. No gene is listed for this step.
6) Dihydroneopterin phosphate <=> 7,8-Dihydroneopterin. Reaction R04621. No gene is listed for this step.
7) 7,8-Dihydroneopterin <=> 6-(Hydroxymethyl)-7,8-dihydropterin. 7,8-Dihydroneopterin <=> Glycolaldehyde + 6-(Hydroxymethyl)-7,8-dihydropterin (R03504, EC 4.1.2.25). Catalysed by 7,8-dihydroneopterin aldolase/epimerase/oxygenase: HT051_10225.
8) 6-(Hydroxymethyl)-7,8-dihydropterin <=> 6-Hydroxymethyl-7,8-dihydropterin diphosphate. ATP + 6-(Hydroxymethyl)-7,8-dihydropterin <=> AMP + 6-Hydroxymethyl-7,8-dihydropterin diphosphate (R03503, EC 2.7.6.3). Catalysed by 2-amino-4-hydroxy-6-hydroxymethyldihydropteridine diphosphokinase: folK (HT051_09275).
9) From the product of step 7: 6-(Hydroxymethyl)-7,8-dihydropterin <=> Dihydropteroate. 6-(Hydroxymethyl)-7,8-dihydropterin + 4-Aminobenzoate <=> Dihydropteroate + H2O (R03066, EC 2.5.1.15). Catalysed by dihydropteroate synthase: folP (HT051_04875).
10) From the product of step 8: 6-Hydroxymethyl-7,8-dihydropterin diphosphate <=> Dihydropteroate. 6-Hydroxymethyl-7,8-dihydropterin diphosphate + 4-Aminobenzoate <=> Diphosphate + Dihydropteroate (R03067, EC 2.5.1.15). Catalysed by dihydropteroate synthase: folP.
11) Dihydropteroate <=> Dihydrofolate. ATP + Dihydropteroate + L-Glutamate <=> ADP + Orthophosphate + Dihydrofolate (R02237, EC 6.3.2.12, 6.3.2.17). Catalysed by dihydrofolate synthase / folylpolyglutamate synthase: HT051_00455.
12) Dihydrofolate <=> Tetrahydrofolate. Tetrahydrofolate + NAD+ <=> Dihydrofolate + NADH + H+ (R00936, EC 1.5.1.3). Catalysed by dihydrofolate reductase: HT051_11245. Alternatively: Tetrahydrofolate + NADP+ <=> Dihydrofolate + NADPH + H+ (R00939, EC 1.5.1.3). Catalysed by dihydrofolate reductase: HT051_11245.

Reaction sequence 53 (genes listed for only part of it)
1) Uroporphyrinogen III <=> Precorrin 2. Reaction R03194 (cobA), as in step 1 of reaction sequence 6.
2) Precorrin 2 <=> Sirohydrochlorin. Precorrin 2 + NAD+ <=> Sirohydrochlorin + NADH + H+ (R03947, EC 1.3.1.76). Catalysed by uroporphyrin-III C-methyltransferase / precorrin-2 dehydrogenase / sirohydrochlorin ferrochelatase: cobA.
3) Sirohydrochlorin <=> Cobalt-sirohydrochlorin. Reaction R05807. No gene is listed for this step.
4) Cobalt-sirohydrochlorin <=> Cobalt-factor III. Cobalt-sirohydrochlorin + S-Adenosyl-L-methionine <=> Cobalt-factor III + S-Adenosyl-L-homocysteine (R05808, EC 2.1.1.151). Catalysed by precorrin-2/cobalt-factor-2 C20-methyltransferase: HT051_12425.
5) Cobalt-factor III <=> Cobalt-precorrin 4. S-Adenosyl-L-methionine + Cobalt-factor III + Reduced acceptor <=> S-Adenosyl-L-homocysteine + Cobalt-precorrin 4 + Acceptor (R11580, EC 2.1.1.272). Catalysed by precorrin-3B C17-methyltransferase / cobalt-factor III methyltransferase: cobJ.
6) Cobalt-precorrin 4 <=> Cobalt-precorrin 5A. Cobalt-precorrin 4 + S-Adenosyl-L-methionine <=> Cobalt-precorrin 5A + S-Adenosyl-L-homocysteine (R05810, EC 2.1.1.271). Catalysed by precorrin-4/cobalt-precorrin-4 C11-methyltransferase: cobM.
7) Cobalt-precorrin 5A <=> Cobalt-precorrin 5B. Cobalt-precorrin 5A + H2O <=> Cobalt-precorrin 5B + Acetaldehyde (R07772, EC 3.7.1.12). Catalysed by cobalt-precorrin 5A hydrolase: HT051_12445.
8) Cobalt-precorrin 5B <=> Cobalt-precorrin 6. Reaction R07773. No gene is listed for this step.
9) Cobalt-precorrin 6 <=> Cobalt-dihydro-precorrin 6. Cobalt-precorrin 6 + NADH + H+ <=> Cobalt-dihydro-precorrin 6 + NAD+ (R05812, EC 1.3.1.106). Catalysed by precorrin-6A/cobalt-precorrin-6A reductase: HT051_12435.
10) Cobalt-dihydro-precorrin 6 <=> Cobalt-precorrin 7. Cobalt-dihydro-precorrin 6 + S-Adenosyl-L-methionine <=> Cobalt-precorrin 7 + S-Adenosyl-L-homocysteine + CO2 (R07774, EC 2.1.1.196). Catalysed by precorrin-6B C5,15-methyltransferase / cobalt-precorrin-6B C5,C15-methyltransferase: cbiE.
11) Cobalt-precorrin 7 <=> Cobalt-precorrin 8. Cobalt-precorrin 7 + S-Adenosyl-L-methionine <=> Cobalt-precorrin 8 + S-Adenosyl-L-homocysteine (R07775, EC 2.1.1.289). Catalysed by precorrin-6B C5,15-methyltransferase / cobalt-precorrin-6B C5,C15-methyltransferase: cbiE.
12) Cobalt-precorrin 8 <=> Cobyrinate (R05814, EC 5.4.99.60). Catalysed by precorrin-8X/cobalt-precorrin-8 methylmutase: HT051_12420.
13) Cobyrinate <=> Cob(II)yrinate a,c diamide. Cobyrinate + 2 L-Glutamine + 2 ATP + 2 H2O <=> Cob(II)yrinate a,c diamide + 2 L-Glutamate + 2 ADP + 2 Orthophosphate (R05815, EC 6.3.5.11). Catalysed by cobyrinic acid a,c-diamide synthase: HT051_12460.

Reaction sequence 54 (genes listed for only part of it)
1) beta-D-Glucose 6-phosphate <=> D-Glucono-1,5-lactone 6-phosphate. Reaction R02736 or R10907. No gene is listed for this step.
2) D-Glucono-1,5-lactone 6-phosphate <=> 6-Phospho-D-gluconate. D-Glucono-1,5-lactone 6-phosphate + H2O <=> 6-Phospho-D-gluconate (R02035, EC 3.1.1.31). Catalysed by 6-phosphogluconolactonase: pgl (HT051_05380).
3) 6-Phospho-D-gluconate <=> D-Ribulose 5-phosphate. 6-Phospho-D-gluconate + NADP+ <=> D-Ribulose 5-phosphate + CO2 + NADPH + H+ (R01528, EC 1.1.1.44). Catalysed by 6-phosphogluconate dehydrogenase: gnd (HT051_05385). Alternatively: 6-Phospho-D-gluconate + NAD+ <=> D-Ribulose 5-phosphate + CO2 + NADH + H+ (R10221, EC 1.1.1.343). Catalysed by 6-phosphogluconate dehydrogenase: gnd.
4) D-Ribulose 5-phosphate <=> D-Xylulose 5-phosphate. Reaction R01529 (HT051_10820), as in step 13 of reaction sequence 2.
5) From the product of step 3: D-Ribulose 5-phosphate <=> D-Ribose 5-phosphate. Reaction R01056 (rpiA), as in step 12 of reaction sequence 2.
6) D-Ribose 5-phosphate + D-Xylulose 5-phosphate <=> Sedoheptulose 7-phosphate + D-Glyceraldehyde 3-phosphate. Reaction R01641 (tkt), as in step 11 of reaction sequence 2.
7) Sedoheptulose 7-phosphate + D-Glyceraldehyde 3-phosphate <=> D-Erythrose 4-phosphate + D-Fructose 6-phosphate. Reaction R08575 (tal, HT051_05390), as in step 9 of reaction sequence 2.
8) D-Erythrose 4-phosphate + D-Xylulose 5-phosphate <=> D-Fructose 6-phosphate + D-Glyceraldehyde 3-phosphate. Reaction R01067 (tkt), as in step 7 of reaction sequence 2.
9) D-Fructose 6-phosphate <=> alpha-D-Glucose 6-phosphate. Reaction R13199 (HT051_13410, HT051_05390), as in step 2 of reaction sequence 8.
10) alpha-D-Glucose 6-phosphate <=> beta-D-Glucose 6-phosphate (R02739, EC 5.3.1.9). Catalysed by glucose-6-phosphate isomerase: HT051_13410; transaldolase / glucose-6-phosphate isomerase: HT051_05390.

Reaction sequence 55 (genes listed for only part of it)
1) Acetyl-CoA <=> Pyruvate. Reaction R01196 or R10866. No gene is listed for this step.

This pathway is Metabolic pathways - Methyloligella sp. GL2.
KEGG pathway metg01100
